Nitrogen metabolism in Eggerthella sp. CAG:298
Subsystem of 1262876.0 (lanl/friendlyNets), a genome-scale metabolic model of Eggerthella sp. CAG:298. It holds 3 reactions and 1 gene.
The model file names no subsystems; reactions are grouped by the subsystem or pathway that their identifiers have in BiGG, VMH, KEGG or MetaCyc, so a group may be only a fragment of its pathway.

1. carbonate hydro-lyase (carbon-dioxide-forming) (rxn00102_c0), EC 4.2.1.1
   H+ + H2CO3 <=> H2O + CO2  (cytosol)
   Genes: CDD59338.1

2. carbamate hydro-lyase (rxn05064_c0), EC 3.5.1.110, 4.2.1.104
   Carbamate + 2 H+ => CO2 + NH3  (cytosol)

3. ammonia:ferricytochrome-c oxidoreductase (rxn03978_c0), EC 1.7.2.2
   6 Cytochrome c2+ + 8 H+ + Nitrite => 6 Cytochrome c3+ + 2 H2O + NH3  (cytosol)